One subsystem of Path2Models BMID000000141915, a genome-scale metabolic model of Lactobacillus plantarum (strain JDM1): 2 reactions and 1 gene.
The model assigns no subsystems; reactions are grouped by the KEGG pathway of their KEGG reaction, so a group may be only a fragment of its pathway. Arrows are two-way because the pipeline did not curate directions.

1. farnesyl-diphosphate:farnesyl-diphosphate farnesyltransferase, EC 2.5.1.-, 2.5.1.103, 2.5.1.21, 2.5.1.96
   2 Farnesyl diphosphate ⇌ diphosphate(3-) + presqualene diphosphate  (intracellular)
   Genes: MetaCyc_GHFY_2690_MONOMER

2. presqualene-diphosphate diphosphate-lyase (reducing, squalene-forming), EC 1.3.1.-, 1.3.1.96, 2.5.1.21
   H(+) + presqualene diphosphate + NADPH ⇌ diphosphate(3-) + squalene + NADP(+)  (intracellular)
   Genes: MetaCyc_GHFY_2690_MONOMER

Subsystem: Steroid biosynthesis